Reactions with no subsystem in Escherichia coli str. K-12 substr. MG1655
Subsystem of iML1515 (jclachance/BOFdat), a genome-scale metabolic model of Escherichia coli str. K-12 substr. MG1655. It holds 2 reactions.

1. E. coli biomass objective function (iML1515) - core - with 75.37 GAM estimate
   0.09158 L-Cysteine [cytosol] + 0.144104 UTP [cytosol] + 0.000223 Pyridoxal 5'-phosphate [cytosol] + 2.5e-05 Co2+ [cytosol] + 0.075214 phosphatidylethanolamine (dihexadec-9enoyl, n-C16:1) [periplasm] + 0.290529 L-Isoleucine [cytosol] + 0.26316 L-Glutamate [cytosol] + 0.005205 Chloride [cytosol] + 0.000323 nickel [cytosol] + 70.0288 H2O [cytosol] + 0.063814 phosphatidylethanolamine (dihexadecanoyl, n-C16:0) [periplasm] + 5.5e-05 Undecaprenyl diphosphate [cytosol] + 0.007808 Fe3+ [cytosol] + 7e-06 Molybdate [cytosol] + 0.295792 L-Arginine [cytosol] + 0.133508 CTP [cytosol] + 0.008675 magnesium [cytosol] + 0.056843 L-Tryptophan [cytosol] + 0.423162 L-Valine [cytosol] + 0.241055 L-Aspartate [cytosol] + 75.5522 ATP [cytosol] + 0.000223 Siroheme [cytosol] + 0.026166 dATP [cytosol] + 0.000691 Mn2+ [cytosol] + 0.221055 L-Proline [cytosol] + 2.6e-05 [2Fe-2S] iron-sulfur cluster [cytosol] + 0.004338 Sulfate [cytosol] + 0.215792 L-Serine [cytosol] + 0.027017 dGTP [cytosol] + 0.000576 CoA [cytosol] + 0.000223 5,6,7,8-Tetrahydrofolate [cytosol] + 0.001831 NAD+ [cytosol] + 0.253687 L-Threonine [cytosol] + 0.000223 Riboflavin [cytosol] + 0.612638 Glycine [cytosol] + 0.450531 L-Leucine [cytosol] + 0.343161 L-Lysine [cytosol] + 0.005205 Calcium [cytosol] + 0.185265 L-Phenylalanine [cytosol] + 0.513689 L-Alanine [cytosol] + 0.000223 10-Formyltetrahydrofolate [cytosol] + 0.006715 Fe2+ [cytosol] + 0.000447 NADP+ [cytosol] + 0.153686 L-Methionine [cytosol] + 0.137896 L-Tyrosine [cytosol] + 0.000223 S-Adenosyl-L-methionine [cytosol] + 0.026166 dTTP [cytosol] + 0.013013 Ammonium [cytosol] + 0.26316 L-Glutamine [cytosol] + 0.000709 Cu2+ [cytosol] + 2e-06 Biotin [cytosol] + 0.000223 2-Octaprenyl-6-hydroxyphenol [cytosol] + 0.000223 5,10-Methylenetetrahydrofolate [cytosol] + 0.000223 Thiamine diphosphate [cytosol] + 0.094738 L-Histidine [cytosol] + 0.241055 L-Asparagine [cytosol] + 9.8e-05 Succinyl-CoA [cytosol] + 0.000223 Protoheme [cytosol] + 0.027017 dCTP [cytosol] + 0.013894 two disacharide linked murein units, pentapeptide crosslinked tetrapeptide (A2pm->D-ala) (middle of chain) [periplasm] + 0.215096 GTP [cytosol] + 0.000223 FAD [cytosol] + 0.195193 potassium [cytosol] + 0.000341 Zinc [cytosol] + 0.019456 KDO(2)-lipid IV(A) [extracellular space] + 0.00026 [4Fe-4S] iron-sulfur cluster [cytosol] => 0.773903 Diphosphate [cytosol] + 75.3772 H+ [cytosol] + 75.3772 ADP [cytosol] + 75.3732 Phosphate [cytosol]

2. E. coli biomass objective function (iML1515) - WT - with 75.37 GAM estimate
   0.000223 Pyridoxal 5'-phosphate [cytosol] + 2.4e-05 Co2+ [cytosol] + 0.007428 Fe3+ [cytosol] + 7e-06 molybdopterin cytosine dinucleotide [cytosol] + 0.000223 Heme O [cytosol] + 0.000223 Riboflavin [cytosol] + 0.006744 Spermidine [cytosol] + 0.024805 dATP [cytosol] + 0.209684 L-Serine [cytosol] + 0.246506 L-Threonine [cytosol] + 0.000605 two disacharide linked murein units, tripeptide crosslinked tetrapeptide (A2pm->D-ala) (middle of chain) [periplasm] + 0.000223 Enterochelin [cytosol] + 0.499149 L-Alanine [cytosol] + 0.000223 2-Demethylmenaquinol 8 [cytosol] + 0.149336 L-Methionine [cytosol] + 0.004952 Chloride [cytosol] + 0.255712 L-Glutamine [cytosol] + 0.000674 Cu2+ [cytosol] + 0.000112 NADP+ [cytosol] + 0.092056 L-Histidine [cytosol] + 0.000673 three disacharide linked murein units (tetrapeptide crosslinked tetrapeptide (A2pm->D-ala) & tetrapeptide corsslinked tetrapeptide (A2pm->D-ala)) (middle of chain) [periplasm] + 0.008151 core oligosaccharide lipid A [extracellular space] + 0.008244 Phosphatidylglycerol (dihexadec-9-enoyl, n-C16:1) [periplasm] + 0.03435 phosphatidylethanolamine (dihexadec-9enoyl, n-C16:1) [periplasm] + 0.282306 L-Isoleucine [cytosol] + 0.000307 nickel [cytosol] + 0.000223 Thiamine diphosphate [cytosol] + 0.000223 Reduced glutathione [cytosol] + 0.008253 magnesium [cytosol] + 0.000223 Menaquinol 8 [cytosol] + 0.411184 L-Valine [cytosol] + 75.5522 ATP [cytosol] + 0.000658 Mn2+ [cytosol] + 2.5e-05 [2Fe-2S] iron-sulfur cluster [cytosol] + 0.004126 Sulfate [cytosol] + 0.000168 CoA [cytosol] + 0.000223 5,6,7,8-Tetrahydrofolate [cytosol] + 0.000279 Acetyl-CoA [cytosol] + 4.5e-05 NADH [cytosol] + 0.005448 two disacharide linked murein units, tetrapeptide corsslinked tetrapeptide (A2pm->D-ala) (middle of chain) [periplasm] + 0.000223 5-Methyltetrahydrofolate [cytosol] + 0.000223 S-Adenosyl-L-methionine [cytosol] + 0.012379 Ammonium [cytosol] + 3e-06 lipoate (protein bound) [cytosol] + 2e-06 Biotin [cytosol] + 0.000223 5,10-Methylenetetrahydrofolate [cytosol] + 0.000223 Ubiquinol-8 [cytosol] + 0.209121 GTP [cytosol] + 0.000223 FAD [cytosol] + 0.03327 Putrescine [cytosol] + 0.00118 cardiolipin (tetraoctadec-11-enoyl, n-C18:1) [periplasm] + 0.088988 L-Cysteine [cytosol] + 0.140101 UTP [cytosol] + 7e-06 Molybdate [cytosol] + 0.010599 Phosphatidylglycerol (dihexadecanoyl, n-C16:0) [periplasm] + 0.255712 L-Glutamate [cytosol] + 0.044164 phosphatidylethanolamine (dihexadecanoyl, n-C16:0) [periplasm] + 0.000248 [4Fe-4S] iron-sulfur cluster [cytosol] + 0.214798 L-Proline [cytosol] + 0.00229 cardiolipin (tetrahexadec-9-enoyl, n-C16:1) [periplasm] + 0.001787 NAD+ [cytosol] + 0.595297 Glycine [cytosol] + 0.004952 Calcium [cytosol] + 7e-06 molybdopterin guanine dinucleotide [cytosol] + 0.180021 L-Phenylalanine [cytosol] + 0.133993 L-Tyrosine [cytosol] + 0.005381 two linked disacharide tetrapeptide murein units (uncrosslinked, middle of chain) [periplasm] + 0.001345 two linked disacharide tripeptide murein units (uncrosslinked, middle of chain) [periplasm] + 0.000335 NADPH [cytosol] + 0.234232 L-Asparagine [cytosol] + 0.18569 potassium [cytosol] + 70.0288 H2O [cytosol] + 0.006388 Fe2+ [cytosol] + 0.017704 phosphatidylethanolamine (dioctadec-11-enoyl, n-C18:1) [periplasm] + 5.5e-05 Undecaprenyl diphosphate [cytosol] + 0.129799 CTP [cytosol] + 0.000223 chorismate [cytosol] + 0.28742 L-Arginine [cytosol] + 0.000324 Zinc [cytosol] + 0.055234 L-Tryptophan [cytosol] + 3.1e-05 Malonyl-CoA [cytosol] + 0.002944 cardiolipin (tetrahexadecanoyl, n-C16:0) [periplasm] + 0.025612 dGTP [cytosol] + 0.437778 L-Leucine [cytosol] + 0.333448 L-Lysine [cytosol] + 0.000223 Adenosylcobalamin [cytosol] + 0.004249 Phosphatidylglycerol (dioctadec-11-enoyl, n-C18:1) [periplasm] + 0.154187 Glycogen [cytosol] + 0.024805 dTTP [cytosol] + 0.234232 L-Aspartate [cytosol] + 9.8e-05 Succinyl-CoA [cytosol] + 0.000223 Protoheme [cytosol] + 0.025612 dCTP [cytosol] + 0.000223 Siroheme [cytosol] + 0.000223 10-Formyltetrahydrofolate [cytosol] => 0.749831 Diphosphate [cytosol] + 75.3732 Phosphate [cytosol] + 75.3772 H+ [cytosol] + 75.3772 ADP [cytosol]